AGORA2 Salmonella enterica subsp enterica serovar Heidelberg str 41565: Ascorbate and aldarate metabolism
Organism: Salmonella enterica subsp enterica serovar Heidelberg str 41565
9 reactions and 13 genes.

1. 2-Dehydro-3-deoxy-L-arabinonate hydro-lyase, EC 4.2.1.43
   2-Dehydro-3-deoxy-L-pentonate => 2,5-Dioxopentanoate + Water  (cytosol)
   Genes: WP_000048160.1 or SEEH1565_RS27890

2. L-ascorbate 6-phosphate lactonase, EC 3.1.1.-
   L-ascorbate-6-phosphate + Water => 3-keto-L-gulonate-6-phosphate + proton  (cytosol)
   Genes: SEEH1565_RS43750

3. galactarate dehydratase, EC 4.2.1.42
   D-Galactarate => 5-Dehydro-4-deoxy-D-glucarate + Water  (cytosol)
   Genes: (SEEH1565_RS38245 or WP_000739137.1) or (SEEH1565_RS31580 or WP_000822143.1)

4. 5-Dehydro-4-deoxy-D-glucarate hydro-lyase (decarboxylating), irreversible
   5-Dehydro-4-deoxy-D-glucarate + proton => 2,5-Dioxopentanoate + Carbon dioxide + Water  (cytosol)
   Genes: WP_000565905.1

5. 5-dehydro-4-deoxyglucarate aldolase, EC 4.1.2.20
   5-Dehydro-4-deoxy-D-glucarate => 2-Hydroxy-3-oxopropanoate + Pyruvate  (cytosol)
   Genes: SEEH1565_RS38240

6. 2-dehydro-3-deoxyglucarate aldolase (EC 4.1.2.20)
   2-Hydroxy-3-oxopropanoate + Pyruvate <=> 2-Dehydro-3-deoxy-D-glucarate  (cytosol)
   Genes: SEEH1565_RS38240

7. glucarate dehydratase, EC 4.2.1.40
   D-glucarate(2-) => 5-Dehydro-4-deoxy-D-glucarate + Water  (cytosol)
   Genes: SEEH1565_RS45620 or WP_000107113.1 or WP_071526805.1

8. D-glucarate hydro-lyase, EC 4.2.1.40
   D-glucarate(2-) => 2-Dehydro-3-deoxy-D-glucarate + Water  (cytosol)
   Genes: WP_071526805.1 or WP_000107113.1 or SEEH1565_RS45620

9. L-Gulono-1,4-lactone lactonohydrolase
   L-gulono-1,4-lactone + Water <=> L-gulonate + proton  (cytosol)
   Genes: WP_000560527.1